Purine metabolism in Clostridium sp. MD294
Subsystem of 97138.0 (lanl/friendlyNets), a genome-scale metabolic model of Clostridium sp. MD294. It holds 55 reactions and 35 genes.
The model file names no subsystems; reactions are grouped by the subsystem or pathway that their identifiers have in BiGG, VMH, KEGG or MetaCyc, so a group may be only a fragment of its pathway.

- XTP + H2O -> XMP + PPi + 2 H+ in the cytosol. XTP pyrophosphohydrolase (EC 3.6.1.-, 3.6.1.19, 3.6.1.66), encoded by USF28904.1.
- H2O + ATP + L-Glutamine + XMP -> PPi + AMP + L-Glutamate + 3 H+ + GMP in the cytosol. Xanthosine-5'-phosphate:L-glutamine amido-ligase (AMP-forming) (EC 6.3.5.2), encoded by USF31371.1 or USF31371.1.
- GMP + H2O -> Guanosine + Phosphate in the cytosol. Guanosine 5'-monophosphate phosphohydrolase (EC 3.1.3.5), encoded by USF30702.1 or USF31404.1.
- Phosphate + Guanosine <-> Guanine + Ribose 1-phosphate in the cytosol. guanosine:phosphate alpha-D-ribosyltransferase (EC 2.4.2.1, 2.4.2.15), encoded by USF28697.1.
- PRPP + Guanine -> PPi + H+ + GMP in the cytosol. GMP:diphosphate 5-phospho-alpha-D-ribosyltransferase (EC 2.4.2.22, 2.4.2.7, 2.4.2.8), encoded by USF29110.1.
- ATP + H+ + GMP <-> ADP + GDP in the cytosol. ATP:GMP phosphotransferase (EC 2.7.4.8), encoded by USF28751.1.
- Phosphate + Deoxyguanosine <-> Guanine + deoxyribose-1-phosphate in the cytosol. Deoxyguanosine:orthophosphate ribosyltransferase (EC 2.4.2.1, 2.4.2.4), encoded by USF28697.1.
- Deoxyadenosine + Phosphate <-> Adenine + deoxyribose-1-phosphate in the cytosol. Deoxyadenosine:orthophosphate ribosyltransferase (EC 2.4.2.1), encoded by USF28697.1.
- PRPP + Adenine -> PPi + AMP + H+ in the cytosol. AMP:diphosphate phospho-D-ribosyltransferase (EC 2.4.2.7, 2.4.2.8), encoded by USF29961.1.
- Phosphate + Adenosine <-> Adenine + Ribose 1-phosphate in the cytosol. Adenosine:phosphate alpha-D-ribosyltransferase (EC 2.4.2.1), encoded by USF28697.1.
- Phosphate + Inosine <-> Ribose 1-phosphate + HYXN in the cytosol. inosine:phosphate alpha-D-ribosyltransferase (EC 2.4.2.1, 2.4.2.15), encoded by USF28697.1.
- PRPP + HYXN -> PPi + H+ + IMP in the cytosol. IMP:diphosphate phospho-D-ribosyltransferase (EC 2.4.2.8), encoded by USF29110.1.
- GTP + L-Aspartate + IMP -> Phosphate + GDP + 2 H+ + Adenylosuccinate in the cytosol. IMP:L-aspartate ligase (GDP-forming) (EC 6.3.4.4), encoded by USF30981.1.
- Adenylosuccinate <-> AMP + Fumarate in the cytosol. N6-(1,2-dicarboxyethyl)AMP AMP-lyase (fumarate-forming) (EC 4.3.2.2), encoded by USF30545.1 or USF30545.1.
- SAICAR <-> H+ + Fumarate + AICAR in the cytosol. 1-(5'-Phosphoribosyl)-5-amino-4-(N-succinocarboxamide)-imidazole AMP-lyase (EC 4.3.2.2), encoded by USF30545.1.
- AICAR + PPi + H+ <-> 5-Amino-4-imidazolecarboxyamide + PRPP in the cytosol. 1-(5'-Phosphoribosyl)-5-amino-4-imidazolecarboxamide:pyrophosphate phosphoribosyltransferase (EC 2.4.2.7), encoded by USF29961.1.
- H2O + L-Glutamine + PRPP -> 5-Phosphoribosylamine + PPi + L-Glutamate + H+ in the cytosol. 5-phosphoribosylamine:diphosphate phospho-alpha-D-ribosyltransferase (glutamate-amidating) (EC 2.4.2.14), encoded by USF29398.1.
- ATP + Glycine + 5-Phosphoribosylamine -> ADP + Phosphate + H+ + GAR in the cytosol. 5-Phospho-D-ribosylamine:glycine ligase (ADP-forming) (EC 6.3.4.13), encoded by USF30668.1.
- 10-Formyltetrahydrofolate + GAR <-> H+ + Tetrahydrofolate + N-Formyl-GAR in the cytosol. 10-Formyltetrahydrofolate:5'-phosphoribosylglycinamide formyltransferase (EC 2.1.2.2), encoded by USF30667.1.
- 10-Formyltetrahydrofolate + AICAR <-> Tetrahydrofolate + FAICAR in the cytosol. 10-Formyltetrahydrofolate:5'-phosphoribosyl-5-amino-4-imidazolecarboxamide formyltransferase (EC 2.1.2.3), encoded by USF30829.1.
- H2O + IMP <-> FAICAR in the cytosol. IMP 1,2-hydrolase (decyclizing) (EC 2.1.2.3, 3.5.4.10), encoded by USF30829.1.
- H2O + ATP + L-Glutamine + N-Formyl-GAR -> ADP + Phosphate + L-Glutamate + H+ + 5'-Phosphoribosylformylglycinamidine in the cytosol. 5'-Phosphoribosylformylglycinamide:L-glutamine amido-ligase (ADP-forming) (EC 6.3.5.3), encoded by USF30706.1 and USF30706.1.
- 5'-Phosphoribosylformylglycinamidine + ATP -> AIR + ADP + Phosphate + H+ in the cytosol. 2-(Formamido)-N1-(5-phosphoribosyl)acetamidine cyclo-ligase (ADP-forming) (EC 6.3.3.1), encoded by USF30666.1.
- ATP + H2CO3 + AIR -> ADP + Phosphate + H+ + 5-phosphoribosyl-5-carboxyaminoimidazole in the cytosol. 5-amino-1-(5-phospho-D-ribosyl)imidazole:carbon-dioxide ligase (ADP-forming) (EC 6.3.4.18), encoded by USF29071.1.
- 5-phosphoribosyl-5-carboxyaminoimidazole <-> 5'-Phosphoribosyl-4-carboxy-5-aminoimidazole in the cytosol. 5-carboxyamino-1-(5-phospho-D-ribosyl)imidazole carboxymutase (EC 5.4.99.18), encoded by USF30218.1.
- 5'-Phosphoribosyl-4-carboxy-5-aminoimidazole + ATP + L-Aspartate -> SAICAR + ADP + Phosphate + H+ in the cytosol. 1-(5-Phosphoribosyl)-5-amino-4-carboxyimidazole:L-aspartate ligase (ADP-forming) (EC 6.3.2.6), encoded by USF28885.1 or USF30542.1.
- H2O + IMP -> Phosphate + Inosine in the cytosol. Inosine 5'-monophosphate phosphohydrolase (EC 3.1.3.5, 3.1.3.99), encoded by USF30702.1 or USF31404.1.
- H2O + NAD + IMP <-> NADH + H+ + XMP in the cytosol. IMP:NAD+ oxidoreductase (EC 1.1.1.205), encoded by USF29215.1.
- H2O + XMP -> Xanthosine + Phosphate in the cytosol. Xanthosine 5'-phosphate phosphohydrolase (EC 3.1.3.5), encoded by USF30702.1 or USF31404.1.
- Phosphate + Xanthosine <-> XAN + Ribose 1-phosphate in the cytosol. Xanthosine:orthophosphate ribosyltransferase (EC 2.4.2.-, 2.4.2.1), encoded by USF28697.1.
- Deoxyinosine + Phosphate <-> HYXN + deoxyribose-1-phosphate in the cytosol. Deoxyinosine:orthophosphate ribosyltransferase (EC 2.4.2.1, 2.4.2.4), encoded by USF28697.1.
- Guanosine 3',5'-bis(diphosphate) + H2O -> GDP + PPi in the cytosol. guanosine-3',5'-bis(diphosphate) 3'-diphosphohydrolase (EC 3.1.7.2), encoded by USF30144.1 or USF29868.1.
- ITP + H2O -> PPi + 2 H+ + IMP in the cytosol. Inosine 5'-triphosphate pyrophosphohydrolase (EC 3.6.1.-, 3.6.1.19, 3.6.1.8), encoded by USF28904.1.
- ATP + AMP + H+ <-> 2 ADP in the cytosol. ATP:AMP phosphotransferase (EC 2.7.4.3), encoded by USF30274.1.
- GTP + trdrd -> H2O + dGTP + trdox in the cytosol. 2'-Deoxyguanosine 5'-triphosphate:oxydized-thioredoxin 2'-oxidoreductase (EC 1.17.4.2), encoded by USF30062.1 or USF28950.1.
- dGTP + Pyruvate <-> dGDP + Phosphoenolpyruvate + H+ in the cytosol. dGTP:pyruvate 2-O-phosphotransferase (EC 2.7.1.40), encoded by USF29874.1.
- Pyruvate + dATP <-> Phosphoenolpyruvate + H+ + dADP in the cytosol. dATP:pyruvate 2-O-phosphotransferase (EC 2.7.1.40), encoded by USF29874.1.
- dAMP + ATP + H+ <-> ADP + dADP in the cytosol. ATP:dAMP phosphotransferase (EC 2.7.4.11, 2.7.4.3), encoded by USF30274.1.
- ATP + H+ + dGMP <-> ADP + dGDP in the cytosol. ATP:(d)GMP phosphotransferase (EC 2.7.4.12, 2.7.4.8), encoded by USF28751.1.
- H2O + dGTP -> PPi + 2 H+ + dGMP in the cytosol. 2'-Deoxyguanosine 5'-triphosphate diphosphohydrolase (EC 3.6.1.-, 3.6.1.19), encoded by USF28945.1.
- dGMP + H2O -> Deoxyguanosine + Phosphate in the cytosol. 2'-Deoxyguanosine 5'-monophosphate phosphohydrolase (EC 3.1.3.5), encoded by USF30702.1 or USF31404.1.
- H2O + AMP -> Adenosine + Phosphate in the cytosol. Adenosine 5'-monophosphate phosphohydrolase (EC 3.1.3.5), encoded by USF30702.1.
- AppppA + H2O <-> ATP + AMP + H+ in the cytosol. P1,P4-bis(5'-adenosyl)-tetraphosphate adenylohydrolase (EC 3.6.1.17, 3.6.1.61), encoded by USF30575.1.
- ADPribose + H2O -> AMP + 2 H+ + ribose-5-phosphate in the cytosol. ADPribose ribophosphohydrolase (EC 3.6.1.-, 3.6.1.13, 3.6.1.21), encoded by USF28702.1.
- Pyruvate + GTP -> GDP + Phosphoenolpyruvate + H+ in the cytosol. GTP:pyruvate 2-O-phosphotransferase (EC 2.7.1.40), encoded by USF29874.1.
- ATP + GTP -> Guanosine 5'-triphosphate,3'-diphosphate + AMP + 2 H+ in the cytosol. ATP:GTP 3'-diphosphotransferase (EC 2.7.6.5), encoded by USF30765.1 or USF29311.1 or USF30144.1.
- H2O + GTP -> Phosphate + GDP + H+ in the cytosol. GTP phosphohydrolase (vesicle-releasing) (EC 3.6.1.15, 3.6.1.5, 3.6.5.1), encoded by USF28740.1 or USF29543.1.
- H2O + dAMP -> Phosphate + Deoxyadenosine in the cytosol. 2'-Deoxyadenosine 5'-monophosphate phosphohydrolase (EC 3.1.3.5), encoded by USF30702.1 or USF31404.1.
- H2O + GTP -> PPi + 2 H+ + GMP in the cytosol. GTP diphosphohydrolase (diphosphate-forming) (EC 3.6.1.19, 3.6.1.8), encoded by USF28945.1.
- GDP + trdrd -> H2O + dGDP + trdox in the cytosol. 2'-Deoxyguanosine 5'-diphosphate:oxidized-thioredoxin 2'-oxidoreductase (EC 1.17.4.1), encoded by USF29421.1.
- H2O + ATP -> PPi + AMP + 2 H+ in the cytosol. ATP diphosphohydrolase (diphosphate-forming) (EC 3.6.1.8), encoded by USF28945.1.
- dITP + H2O -> dIMP + PPi + 2 H+ in the cytosol. 2'-Deoxyinosine-5'-triphosphate pyrophosphohydrolase (EC 3.6.1.-, 3.6.1.19), encoded by USF28904.1.
- ATP + trdrd -> H2O + dATP + trdox in the cytosol. 2'-Deoxyadenosine 5'-triphosphate:oxydized-thioredoxin 2'-oxidoreductase (EC 1.17.4.2), encoded by USF30062.1 or USF28950.1.
- 5-Hydroxy-2-oxo-4-ureido-2,5-dihydro-1H-imidazole-5-carboxylate -> (R)-Allantoin + CO2 in the cytosol. rxn04457, no gene assigned.
- ATP + GDP -> ADP + GTP in the cytosol. ATP:GDP phosphotransferase (EC 2.7.4.6), no gene assigned.

Genes: USF29110.1, USF28697.1, USF30545.1, USF29961.1, USF28904.1, USF30144.1, USF29868.1, USF30274.1, USF30702.1, USF31404.1, USF29874.1, USF31371.1, USF30062.1, USF28950.1, USF29398.1, USF30981.1, USF28751.1, USF30575.1, USF28885.1, USF30542.1, USF30829.1, USF30218.1, USF28702.1, USF30668.1, USF30765.1, USF29311.1, USF30666.1, USF29215.1, USF28740.1, USF29543.1, USF28945.1, USF30706.1, USF29421.1, USF29071.1, USF30667.1